Reactions with no subsystem in Corynebacterium doosanense CAU 212 = DSM 45436 (part 2 of 2)
Subsystem of KBase model GCF_000767055.1, a genome-scale metabolic model of Corynebacterium doosanense CAU 212 = DSM 45436. It holds 188 reactions and 163 genes.

- fa1coa + 1-isotetradecanoyl-sn-glycerol 3-phosphate => CoA + H+ + 1,2-diisotetradecanoyl-sn-glycerol 3-phosphate in the cytosol. isotetradecanoyl-1-acylglycerol-3-phosphate O-acyltransferase (EC 2.3.1.51), encoded by CDOO_RS09335 and CDOO_RS12410.
- CTP + 1,2-diisotetradecanoyl-sn-glycerol 3-phosphate <=> PPi + H+ + CDP-1,2-diisotetradecanoylglycerol in the cytosol. isotetradecanoyl-phosphatidate cytidylyltransferase (EC 2.7.7.41), encoded by CDOO_RS08665.
- Glycerol-3-phosphate + CDP-1,2-diisotetradecanoylglycerol <=> CMP + Diisotetradecanoylphosphatidylglycerophosphate in the cytosol. isotetradecanoyl-CDPdiacylglycerol:sn-glycerol-3-phosphate 3-phosphatidyltransferase (EC 2.7.8.5), encoded by CDOO_RS08420 and CDOO_RS07830.
- 24 UDP-glucose + Isotetradecanoyllipoteichoic acid (n=24), linked, unsubstituted <=> 24 UDP + Isotetradecanoyllipoteichoic acid (n=24), linked, glucose substituted in the cytosol. isotetradecanoyl-lipoteichoic acid synthesis (n=24), linked, glucose substituted (EC 2.4.1.52), encoded by CDOO_RS09345.
- H2O + alpha-Methyl-D-glucoside <=> D-Glucose + Methanol in the cytosol. beta-glucosidase (methyl-alpha-D-glucoside) (EC 3.2.1.21), encoded by CDOO_RS02990.
- H2O + beta-Methylglucoside <=> D-Glucose + Methanol in the cytosol. beta-glucosidase (EC 3.2.1.21), encoded by CDOO_RS02990.
- Quinol + 2 NO <=> H2O + Chinone + Nitrous oxide in the cytosol. Nitrous-oxide:(acceptor) oxidoreductase (NO-forming) (EC 1.7.99.7), encoded by CDOO_RS03215.
- H2O + Glycerone-phosphate => Phosphate + Glycerone in the cytosol. Glycerone phosphate phosphohydrolase (alkaline optimum) (EC 3.1.3.1, 3.1.3.2), encoded by CDOO_RS06665.
- ATP + CoA + fa11 => PPi + AMP + fa11coa in the cytosol. FACOAL170(ISO) (EC 6.2.1.3), encoded by CDOO_RS02190 and CDOO_RS02000 and CDOO_RS04490 and CDOO_RS09970.
- fa11coa + 1-isoheptadecanoyl-sn-glycerol 3-phosphate => CoA + H+ + 1,2-diisoheptadecanoyl-sn-glycerol 3-phosphate in the cytosol. isoheptadecanoyl-1-acylglycerol-3-phosphate O-acyltransferase (EC 2.3.1.51), encoded by CDOO_RS09335 and CDOO_RS12410.
- CTP + 1,2-diisoheptadecanoyl-sn-glycerol 3-phosphate <=> PPi + H+ + CDP-1,2-diisoheptadecanoylglycerol in the cytosol. isoheptadecanoyl-phosphatidate cytidylyltransferase (EC 2.7.7.41), encoded by CDOO_RS08665.
- Glycerol-3-phosphate + CDP-1,2-diisoheptadecanoylglycerol <=> CMP + Diisoheptadecanoylphosphatidylglycerophosphate in the cytosol. isoheptadecanoyl-CDPdiacylglycerol:sn-glycerol-3-phosphate 3-phosphatidyltransferase (EC 2.7.8.5), encoded by CDOO_RS08420 and CDOO_RS07830.
- H2O + Diisoheptadecanoylphosphatidylglycerophosphate => Phosphate + H+ + Diisoheptadecanoylphosphatidylglycerol in the cytosol. isoheptadecanoyl-Phosphatidylglycerophosphate phosphohydrolase (EC 3.1.3.27), no gene assigned.
- L-Serine + CDP-1,2-diisoheptadecanoylglycerol => CMP + 2 H+ + Diisoheptadecanoylphosphatidylserine in the cytosol. isoheptadecanoyl-CDPdiacylglycerol-serine O-phosphatidyltransferase (EC 2.7.8.8), no gene assigned.
- 2 H+ + Diisoheptadecanoylphosphatidylserine => CO2 + Diisoheptadecanoylphosphatidylethanolamine in the cytosol. isoheptadecanoyl-phosphatidylserine decarboxylase (EC 4.1.1.65), no gene assigned.
- Glycerol-3-phosphate + fa11coa => CoA + 1-isoheptadecanoyl-sn-glycerol 3-phosphate in the cytosol. isoheptadecanoyl-glycerol-3-phosphate O-acyltransferase (EC 2.3.1.15), no gene assigned.
- 24 UDP-glucose + Isohexadecanoyllipoteichoic acid (n=24), linked, unsubstituted <=> 24 UDP + Isohexadecanoyllipoteichoic acid (n=24), linked, glucose substituted in the cytosol. isohexadecanoyl-lipoteichoic acid synthesis (n=24), linked, glucose substituted (EC 2.4.1.52), encoded by CDOO_RS09345.
- 24 UDP-glucose + Isoheptadecanoyllipoteichoic acid (n=24), linked, unsubstituted <=> 24 UDP + Isoheptadecanoyllipoteichoic acid (n=24), linked, glucose substituted in the cytosol. isoheptadecanoyl-lipoteichoic acid synthesis (n=24), linked, glucose substituted (EC 2.4.1.52), encoded by CDOO_RS09345.
- 24 UDP-N-acetylglucosamine + Stearoyllipoteichoic acid (n=24), linked, unsubstituted <=> 24 UDP + Stearoyllipoteichoic acid (n=24), linked, N-acetyl-D-glucosamine in the cytosol. stearoyl-lipoteichoic acid synthesis (n=24), linked, N-acetylglucosamine substituted (EC 2.7.8.-), encoded by CDOO_RS05800.
- ATP + CoA + fa3 => PPi + AMP + fa3coa in the cytosol. FACOAL150(ISO) (EC 6.2.1.3), encoded by CDOO_RS02190 and CDOO_RS02000 and CDOO_RS04490 and CDOO_RS09970.
- fa3coa + 1-isopentadecanoyl-sn-glycerol 3-phosphate => CoA + H+ + 1,2-diisopentadecanoyl-sn-glycerol 3-phosphate in the cytosol. isopentadecanoyl-1-acylglycerol-3-phosphate O-acyltransferase (EC 2.3.1.51), encoded by CDOO_RS09335 and CDOO_RS12410.
- CTP + 1,2-diisopentadecanoyl-sn-glycerol 3-phosphate <=> PPi + H+ + CDP-1,2-diisopentadecanoylglycerol in the cytosol. isopentadecanoyl-phosphatidate cytidylyltransferase (EC 2.7.7.41), encoded by CDOO_RS08665.
- Glycerol-3-phosphate + CDP-1,2-diisopentadecanoylglycerol <=> CMP + Diisopentadecanoylphosphatidylglycerophosphate in the cytosol. isopentadecanoyl-CDPdiacylglycerol:sn-glycerol-3-phosphate 3-phosphatidyltransferase (EC 2.7.8.5), encoded by CDOO_RS08420 and CDOO_RS07830.
- NAD + Dihydrolipoamide <=> NADH + H+ + Lipoamide in the cytosol. Dihydrolipoamide:NAD+ oxidoreductase (EC 1.8.1.4), encoded by (CDOO_RS03315 and CDOO_RS02085) or CDOO_RS12820.
- 24 UDP-N-acetylglucosamine + Isohexadecanoyllipoteichoic acid (n=24), linked, unsubstituted <=> 24 UDP + Isohexadecanoyllipoteichoic acid (n=24), linked, N-acetyl-D-glucosamine in the cytosol. isohexadecanoyl-lipoteichoic acid synthesis (n=24), linked, N-acetylglucosamine substituted (EC 2.7.8.-), encoded by CDOO_RS05800.
- H+ + Myristoyl-CoA + 1-tetradecanoyl-sn-glycerol 3-phosphate => CoA + 1,2-ditetradecanoyl-sn-glycerol 3-phosphate in the cytosol. myristoyl-1-acylglycerol-3-phosphate O-acyltransferase (EC 2.3.1.51), encoded by CDOO_RS09335 and CDOO_RS12410.
- NADPH + H+ + 6-methyl-3-oxo-heptanoyl-ACP <=> NADP + 6-methyl-3-hydroxy-heptanoyl-ACP in the cytosol. 6-methyl-3-oxo-heptanoyl-ACP:NADP+ oxidoreductase (EC 1.1.1.0), encoded by CDOO_RS06365 and CDOO_RS08840 and CDOO_RS05050.
- Phosphate + Glycogen <=> Glucose-1-phosphate + glycogen(n-1) in the cytosol. 1,4-alpha-glucan-branching enzyme, encoded by CDOO_RS08925.
- H2O + 5-Hydroxyisourate => CO2 + H+ + Allantoin in the cytosol. rxn04133, no gene assigned.
- H2O + Acetamide => NH3 + Acetate in the cytosol. Acetamide amidohydrolase (EC 3.5.1.4), encoded by CDOO_RS11990.
- 24 UDP-glucose + Stearoyllipoteichoic acid (n=24), linked, unsubstituted <=> 24 UDP + Stearoyllipoteichoic acid (n=24), linked, glucose substituted in the cytosol. stearoyl-lipoteichoic acid synthesis (n=24), linked, glucose substituted (EC 2.4.1.52), encoded by CDOO_RS09345.
- 24 UDP-N-acetylglucosamine + Myristoyllipoteichoic acid (n=24), linked, unsubstituted <=> 24 UDP + Myristoyllipoteichoic acid (n=24), linked, N-acetyl-D-glucosamine in the cytosol. myristoyl-lipoteichoic acid synthesis (n=24), linked, N-acetylglucosamine substituted (EC 2.7.8.-), encoded by CDOO_RS05800.
- NADP + Protein dithiol <=> NADPH + H+ + Protein disulfide in the cytosol. protein-dithiol:NADP+ oxidoreductase (EC 1.8.1.8), encoded by CDOO_RS08650 and CDOO_RS12890 and CDOO_RS09330 and CDOO_RS04245.
- H2O + Cystathionine => NH3 + Pyruvate + Homocysteine in the cytosol. Cystathionine L-homocysteine-lyase (deaminating) (EC 4.4.1.8), encoded by CDOO_RS10005.
- TPP + ALCTT <=> Pyruvate + 2-Hydroxyethyl-ThPP in the cytosol. 2-Acetolactate pyruvate-lyase (carboxylating) (EC 2.2.1.6), encoded by CDOO_RS06165 and CDOO_RS06170.
- 2-Oxobutyrate + 2-Hydroxyethyl-ThPP <=> TPP + 2-Aceto-2-hydroxybutanoate in the cytosol. (S)-2-Aceto-2-hydroxybutanoate pyruvate-lyase (carboxylating) (EC 2.2.1.6), encoded by CDOO_RS06165 and CDOO_RS06170.
- O2 + 2 Isobutyryl-CoA => 2 H2O + 2 Methacrylyl-CoA in the cytosol. 2-Methylpropanoyl-CoA:oxygen 2,3-oxidoreductase (EC 1.3.99.2), encoded by CDOO_RS00390 and CDOO_RS10480.
- NADPH + H+ + 12-methyl-3-oxo-tridecanoyl-ACP <=> NADP + 12-methyl-3-hydroxy-tridecanoyl-ACP in the cytosol. 12-methyl-3-oxo-tridecanoyl-ACP:NADP+ oxidoreductase (EC 1.1.1.0), encoded by CDOO_RS06365 and CDOO_RS08840 and CDOO_RS05050.
- 24 UDP-N-acetylglucosamine + Isotetradecanoyllipoteichoic acid (n=24), linked, unsubstituted <=> 24 UDP + Isotetradecanoyllipoteichoic acid (n=24), linked, N-acetyl-D-glucosamine in the cytosol. isotetradecanoyl-lipoteichoic acid synthesis (n=24), linked, N-acetylglucosamine substituted (EC 2.7.8.-), encoded by CDOO_RS05800.
- Palmitoyl-CoA + 1-hexadecanoyl-sn-glycerol 3-phosphate => CoA + 1,2-dihexadecanoyl-sn-glycerol 3-phosphate in the cytosol. palmitoyl-1-acylglycerol-3-phosphate O-acyltransferase (EC 2.3.1.51), encoded by CDOO_RS09335 and CDOO_RS12410.
- NH3 + UMP => H2O + CMP + H+ in the cytosol. dCMP deaminase (CMP) (EC 3.5.4.12), no gene assigned.
- H2O + Adenosine 3-5-bisphosphate => Phosphate + AMP in the cytosol. Adenosine 3',5'-bisphosphate 3'-phosphohydrolase (EC 3.1.3.7), no gene assigned.
- O2 + 2-Octaprenyl-6-methoxyphenol => H2O + 2-Octaprenyl-6-methoxy-1,4-benzoquinone in the cytosol. 2-octaprenyl-6-methoxyphenol hydroxylase, no gene assigned.
- O2 + 2 2-Octaprenylphenol => 2 2-Octaprenyl-6-hydroxyphenol in the cytosol. 2-octaprenylphenol hydroxylase, no gene assigned.
- S-Adenosyl-L-methionine + Tetrahydropteroyltri-L-glutamate => S-Adenosyl-homocysteine + H+ + 5-Methyltetrahydropteroyltri-L-glutamate in the cytosol. Methyltransferase (EC 2.1.1.-), encoded by CDOO_RS00185.
- NADPH + H+ + 13-methyl-3-oxo-tetra-decanoyl-ACP <=> NADP + 13-methyl-3-hydroxy-tetra-decanoyl-ACP in the cytosol. 13-methyl-3-oxo-tetra-decanoyl-ACP:NADP+ oxidoreductase (EC 1.1.1.0), encoded by CDOO_RS06365 and CDOO_RS08840 and CDOO_RS05050.
- 13-methyl-3-hydroxy-tetra-decanoyl-ACP => H2O + 13-methyl-trans-tetra-dec-2-enoyl-ACP in the cytosol. 13-methyl-3-hydroxy-tetra-decanoyl-ACP hydro-lyase (EC 4.2.1.0), no gene assigned.
- NADH + H+ + 13-methyl-trans-tetra-dec-2-enoyl-ACP => NAD + 13-methyl-tetra-decanoyl-ACP in the cytosol. 13-methyl-trans-tetra-dec-2-enoyl-ACP:NAD+ oxidoreductase (A-specific) (EC 1.3.1.0), no gene assigned.
- Malonyl-acyl-carrierprotein- + 13-methyl-tetra-decanoyl-ACP => CO2 + ACP + 15-methyl-3-oxo-hexa-decanoyl-ACP in the cytosol. 13-methyl-tetra-decanoyl-ACP:malonyl-[acyl-carrier-protein] C-acyltransferase (decarboxylating) (EC 2.3.1.0), no gene assigned.
- Isovaleryl-CoA + ACP => CoA + H+ + isovaleryl-ACP in the cytosol. 3-methylbutanoyl-CoA:[acyl-carrier-protein] transferase (EC 2.3.1.0), no gene assigned.
- Malonyl-acyl-carrierprotein- + isovaleryl-ACP => CO2 + ACP + 5-methyl-3-oxo-hexanoyl-ACP in the cytosol. 3-methylbutanoyl-ACP:malonyl-[acyl-carrier-protein] C-acyltransferase (decarboxylating) (EC 2.3.1.0), no gene assigned.
- 2-Methylbutyryl-CoA + ACP => CoA + H+ + 2-methylbutyryl-ACP in the cytosol. 2-methylbutanoyl-CoA:[acyl-carrier-protein] transferase (EC 2.3.1.0), no gene assigned.
- Malonyl-acyl-carrierprotein- + 2-methylbutyryl-ACP => CO2 + ACP + 4-methyl-3-oxo-hexanoyl-ACP in the cytosol. 4-methyl-3-oxo-hexanoyl-ACP:malonyl-[acyl-carrier-protein] C-acyltransferase (decarboxylating) (EC 2.3.1.0), no gene assigned.
- Myristoyl-CoA + ACP => CoA + Myristoyl-ACP in the cytosol. [Acyl-carrier-protein] acetyltransferase, no gene assigned.
- NADPH + H+ + 4-methyl-3-oxo-hexanoyl-ACP <=> NADP + 4-methyl-3-hydroxy-hexanoyl-ACP in the cytosol. 4-methyl-3-oxo-hexanoyl-ACP:NADP+ oxidoreductase (EC 1.1.1.0), encoded by CDOO_RS06365 and CDOO_RS08840 and CDOO_RS05050.
- 4-methyl-3-hydroxy-hexanoyl-ACP => H2O + 4-methyl-trans-hex-2-enoyl-ACP in the cytosol. 4-methyl-3-hydroxy-hexanoyl-ACP hydro-lyase (EC 4.2.1.0), no gene assigned.
- NADH + H+ + 4-methyl-trans-hex-2-enoyl-ACP => NAD + 4-methyl-hexanoyl-ACP in the cytosol. 4-methyl-trans-hex-2-enoyl-ACP:NAD+ oxidoreductase (A-specific) (EC 1.3.1.0), no gene assigned.
- Malonyl-acyl-carrierprotein- + 4-methyl-hexanoyl-ACP => CO2 + ACP + 6-methyl-3-oxo-octanoyl-ACP in the cytosol. 4-methyl-hexanoyl-ACP:malonyl-[acyl-carrier-protein] C-acyltransferase (decarboxylating) (EC 2.3.1.0), no gene assigned.
- NADPH + H+ + 6-methyl-3-oxo-octanoyl-ACP <=> NADP + 6-methyl-3-hydroxy-octanoyl-ACP in the cytosol. 6-methyl-3-oxo-octanoyl-ACP:NADP+ oxidoreductase (EC 1.1.1.0), encoded by CDOO_RS06365 and CDOO_RS08840 and CDOO_RS05050.
- 6-methyl-3-hydroxy-octanoyl-ACP => H2O + 6-methyl-trans-oct-2-enoyl-ACP in the cytosol. 6-methyl-3-hydroxy-octanoyl-ACP hydro-lyase (EC 4.2.1.0), no gene assigned.
- NADH + H+ + 6-methyl-trans-oct-2-enoyl-ACP => NAD + 6-methyl-octanoyl-ACP in the cytosol. 6-methyl-trans-oct-2-enoyl-ACP:NAD+ oxidoreductase (A-specific) (EC 1.3.1.0), no gene assigned.
- Malonyl-acyl-carrierprotein- + 6-methyl-octanoyl-ACP => CO2 + ACP + 8-methyl-3-oxo-decanoyl-ACP in the cytosol. 6-methyl-octanoyl-ACP:malonyl-[acyl-carrier-protein] C-acyltransferase (decarboxylating) (EC 2.3.1.0), no gene assigned.
- NADPH + H+ + 8-methyl-3-oxo-decanoyl-ACP <=> NADP + 8-methyl-3-hydroxy-decanoyl-ACP in the cytosol. 8-methyl-3-oxo-decanoyl-ACP:NADP+ oxidoreductase (EC 1.1.1.0), encoded by CDOO_RS06365 and CDOO_RS08840 and CDOO_RS05050.
- 8-methyl-3-hydroxy-decanoyl-ACP => H2O + 8-methyl-trans-dec-2-enoyl-ACP in the cytosol. 8-methyl-3-hydroxy-decanoyl-ACP hydro-lyase (EC 4.2.1.0), no gene assigned.
- NADH + H+ + 8-methyl-trans-dec-2-enoyl-ACP => NAD + 8-methyl-decanoyl-ACP in the cytosol. 8-methyl-trans-dec-2-enoyl-ACP:NAD+ oxidoreductase (A-specific) (EC 1.3.1.0), no gene assigned.
- Malonyl-acyl-carrierprotein- + 8-methyl-decanoyl-ACP => CO2 + ACP + 10-methyl-3-oxo-dodecanoyl-ACP in the cytosol. 8-methyl-decanoyl-ACP:malonyl-[acyl-carrier-protein] C-acyltransferase (decarboxylating) (EC 2.3.1.0), no gene assigned.
- NADPH + H+ + 10-methyl-3-oxo-dodecanoyl-ACP <=> NADP + 10-methyl-3-hydroxy-dodecanoyl-ACP in the cytosol. 10-methyl-3-oxo-dodecanoyl-ACP:NADP+ oxidoreductase (EC 1.1.1.0), encoded by CDOO_RS06365 and CDOO_RS08840 and CDOO_RS05050.
- 10-methyl-3-hydroxy-dodecanoyl-ACP => H2O + 10-methyl-trans-dodec-2-enoyl-ACP in the cytosol. 10-methyl-3-hydroxy-dodecanoyl-ACP hydro-lyase (EC 4.2.1.0), no gene assigned.
- NADH + H+ + 10-methyl-trans-dodec-2-enoyl-ACP => NAD + 10-methyl-dodecanoyl-ACP in the cytosol. 10-methyl-trans-dodec-2-enoyl-ACP:NAD+ oxidoreductase (A-specific) (EC 1.3.1.0), no gene assigned.
- Malonyl-acyl-carrierprotein- + 10-methyl-dodecanoyl-ACP => CO2 + ACP + 12-methyl-3-oxo-tetra-decanoyl-ACP in the cytosol. 10-methyl-dodecanoyl-ACP:malonyl-[acyl-carrier-protein] C-acyltransferase (decarboxylating) (EC 2.3.1.0), no gene assigned.
- NADPH + H+ + 12-methyl-3-oxo-tetra-decanoyl-ACP <=> NADP + 12-methyl-3-hydroxy-tetra-decanoyl-ACP in the cytosol. 12-methyl-3-oxo-tetra-decanoyl-ACP:NADP+ oxidoreductase (EC 1.1.1.0), encoded by CDOO_RS06365 and CDOO_RS08840 and CDOO_RS05050.
- 12-methyl-3-hydroxy-tetra-decanoyl-ACP => H2O + 12-methyl-trans-tetra-dec-2-enoyl-ACP in the cytosol. 12-methyl-3-hydroxy-tetra-decanoyl-ACP hydro-lyase (EC 4.2.1.0), no gene assigned.
- NADH + H+ + 12-methyl-trans-tetra-dec-2-enoyl-ACP => NAD + 12-methyl-tetra-decanoyl-ACP in the cytosol. 12-methyl-trans-tetra-dec-2-enoyl-ACP:NAD+ oxidoreductase (A-specific) (EC 1.3.1.0), no gene assigned.
- Malonyl-acyl-carrierprotein- + 12-methyl-tetra-decanoyl-ACP => CO2 + ACP + 14-methyl-3-oxo-hexa-decanoyl-ACP in the cytosol. 12-methyl-tetra-decanoyl-ACP:malonyl-[acyl-carrier-protein] C-acyltransferase (decarboxylating) (EC 2.3.1.0), no gene assigned.
- NADPH + H+ + 14-methyl-3-oxo-hexa-decanoyl-ACP <=> NADP + 14-methyl-3-hydroxy-hexa-decanoyl-ACP in the cytosol. 14-methyl-3-oxo-hexa-decanoyl-ACP:NADP+ oxidoreductase (EC 1.1.1.0), encoded by CDOO_RS06365 and CDOO_RS08840 and CDOO_RS05050.
- 14-methyl-3-hydroxy-hexa-decanoyl-ACP => H2O + 14-methyl-trans-hexa-dec-2-enoyl-ACP in the cytosol. 14-methyl-3-hydroxy-hexa-decanoyl-ACP hydro-lyase (EC 4.2.1.0), no gene assigned.
- NADH + H+ + 14-methyl-trans-hexa-dec-2-enoyl-ACP => NAD + 14-methyl-hexa-decanoyl-ACP in the cytosol. 14-methyl-trans-hexa-dec-2-enoyl-ACP:NAD+ oxidoreductase (A-specific) (EC 1.3.1.0), no gene assigned.
- CoA + 2 H+ + 14-methyl-hexa-decanoyl-ACP => fa12coa + ACP in the cytosol. 14-methyl-hexa-decanoyl-ACP:[acyl-carrier-protein] transferase (EC 2.3.1.0), no gene assigned.
- NADPH + H+ + 5-methyl-3-oxo-hexanoyl-ACP <=> NADP + 5-methyl-3-hydroxy-hexanoyl-ACP in the cytosol. 5-methyl-3-oxo-hexanoyl-ACP:NADP+ oxidoreductase (EC 1.1.1.0), encoded by CDOO_RS06365 and CDOO_RS08840 and CDOO_RS05050.
- 5-methyl-3-hydroxy-hexanoyl-ACP => H2O + 5-methyl-trans-hex-2-enoyl-ACP in the cytosol. 5-methyl-3-hydroxy-hexanoyl-ACP hydro-lyase (EC 4.2.1.0), no gene assigned.
- NADH + H+ + 5-methyl-trans-hex-2-enoyl-ACP => NAD + 5-methyl-hexanoyl-ACP in the cytosol. 5-methyl-trans-hex-2-enoyl-ACP:NAD+ oxidoreductase (A-specific) (EC 1.3.1.0), no gene assigned.
- Malonyl-acyl-carrierprotein- + 5-methyl-hexanoyl-ACP => CO2 + ACP + 7-methyl-3-oxo-octanoyl-ACP in the cytosol. 5-methyl-hexanoyl-ACP:malonyl-[acyl-carrier-protein] C-acyltransferase (decarboxylating) (EC 2.3.1.0), no gene assigned.
- NADPH + H+ + 7-methyl-3-oxo-octanoyl-ACP <=> NADP + 7-methyl-3-hydroxy-octanoyl-ACP in the cytosol. 7-methyl-3-oxo-octanoyl-ACP:NADP+ oxidoreductase (EC 1.1.1.0), encoded by CDOO_RS06365 and CDOO_RS08840 and CDOO_RS05050.
- 7-methyl-3-hydroxy-octanoyl-ACP => H2O + 7-methyl-trans-oct-2-enoyl-ACP in the cytosol. 7-methyl-3-hydroxy-octanoyl-ACP hydro-lyase (EC 4.2.1.0), no gene assigned.
- NADH + H+ + 7-methyl-trans-oct-2-enoyl-ACP => NAD + 7-methyl-octanoyl-ACP in the cytosol. 7-methyl-trans-oct-2-enoyl-ACP:NAD+ oxidoreductase (A-specific) (EC 1.3.1.0), no gene assigned.
- Malonyl-acyl-carrierprotein- + 7-methyl-octanoyl-ACP => CO2 + ACP + 9-methyl-3-oxo-decanoyl-ACP in the cytosol. 7-methyl-octanoyl-ACP:malonyl-[acyl-carrier-protein] C-acyltransferase (decarboxylating) (EC 2.3.1.0), no gene assigned.
- NADPH + H+ + 9-methyl-3-oxo-decanoyl-ACP <=> NADP + 9-methyl-3-hydroxy-decanoyl-ACP in the cytosol. 9-methyl-3-oxo-decanoyl-ACP:NADP+ oxidoreductase (EC 1.1.1.0), encoded by CDOO_RS06365 and CDOO_RS08840 and CDOO_RS05050.
- 9-methyl-3-hydroxy-decanoyl-ACP => H2O + 9-methyl-trans-dec-2-enoyl-ACP in the cytosol. 9-methyl-3-hydroxy-decanoyl-ACP hydro-lyase (EC 4.2.1.0), no gene assigned.
- NADH + H+ + 9-methyl-trans-dec-2-enoyl-ACP => NAD + 9-methyl-decanoyl-ACP in the cytosol. 9-methyl-trans-dec-2-enoyl-ACP:NAD+ oxidoreductase (A-specific) (EC 1.3.1.0), no gene assigned.
- Malonyl-acyl-carrierprotein- + 9-methyl-decanoyl-ACP => CO2 + ACP + 11-methyl-3-oxo-dodecanoyl-ACP in the cytosol. 9-methyl-decanoyl-ACP:malonyl-[acyl-carrier-protein] C-acyltransferase (decarboxylating) (EC 2.3.1.0), no gene assigned.
- NADPH + H+ + 11-methyl-3-oxo-dodecanoyl-ACP <=> NADP + 11-methyl-3-hydroxy-dodecanoyl-ACP in the cytosol. 11-methyl-3-oxo-dodecanoyl-ACP:NADP+ oxidoreductase (EC 1.1.1.0), encoded by CDOO_RS06365 and CDOO_RS08840 and CDOO_RS05050.
- 11-methyl-3-hydroxy-dodecanoyl-ACP => H2O + 11-methyl-trans-dodec-2-enoyl-ACP in the cytosol. 11-methyl-3-hydroxy-dodecanoyl-ACP hydro-lyase (EC 4.2.1.0), no gene assigned.
- NADH + H+ + 11-methyl-trans-dodec-2-enoyl-ACP => NAD + 11-methyl-dodecanoyl-ACP in the cytosol. 11-methyl-trans-dodec-2-enoyl-ACP:NAD+ oxidoreductase (A-specific) (EC 1.3.1.0), no gene assigned.
- Malonyl-acyl-carrierprotein- + 11-methyl-dodecanoyl-ACP => CO2 + ACP + 13-methyl-3-oxo-tetra-decanoyl-ACP in the cytosol. 11-methyl-dodecanoyl-ACP:malonyl-[acyl-carrier-protein] C-acyltransferase (decarboxylating) (EC 2.3.1.0), no gene assigned.
- NADPH + H+ + 15-methyl-3-oxo-hexa-decanoyl-ACP <=> NADP + 15-methyl-3-hydroxy-hexa-decanoyl-ACP in the cytosol. 15-methyl-3-oxo-hexa-decanoyl-ACP:NADP+ oxidoreductase (EC 1.1.1.0), encoded by CDOO_RS06365 and CDOO_RS08840 and CDOO_RS05050.
- 15-methyl-3-hydroxy-hexa-decanoyl-ACP => H2O + 15-methyl-trans-hexa-dec-2-enoyl-ACP in the cytosol. 15-methyl-3-hydroxy-hexa-decanoyl-ACP hydro-lyase (EC 4.2.1.0), no gene assigned.
- NADH + H+ + 15-methyl-trans-hexa-dec-2-enoyl-ACP => NAD + 15-methyl-hexa-decanoyl-ACP in the cytosol. 15-methyl-trans-hexa-dec-2-enoyl-ACP:NAD+ oxidoreductase (A-specific) (EC 1.3.1.0), no gene assigned.
- CoA + 2 H+ + 15-methyl-hexa-decanoyl-ACP => fa11coa + ACP in the cytosol. 15-methyl-hexa-decanoyl-ACP:[acyl-carrier-protein] transferase (EC 2.3.1.0), no gene assigned.
- H2O + trdox + Peptide-L-methionine <=> trdrd + Peptide-L-methionine (R)-S-oxide in the cytosol. peptide-methionine:thioredoxin-disulfide S-oxidoreductase (EC 1.8.4.12), encoded by CDOO_RS08120.
- H2O2 + trdrd => 2 H2O + trdox in the cytosol. hydrogen peroxide reductase (thioredoxin) (EC 1.11.1.-), encoded by CDOO_RS12935 and CDOO_RS12635.
- S-Adenosyl-L-methionine + Putrescine => CO2 + 5-Methylthioadenosine + Spermidine in the cytosol. Spermidine synthase, no gene assigned.
- H+ + 5-Methylthioadenosine + L-Homoserine => H2O + S-Adenosyl-L-methionine in the cytosol. S-Adenosyl-L-methionine hydrolase (EC 3.3.1.2), no gene assigned.